Biosynthesis of amino acids - Chlamydia psittaci 02DC15
KEGG pathway chi01230
Organism: Chlamydia psittaci 02DC15 (Prokaryotes > Bacteria > Chlamydiota > Chlamydia)
Derived from the reference map by orthology, which does not show that the pathway is active here.
Only part of this genome's gene assignments is listed here.
Class: Pathway map

Shikimate pathway, phosphoenolpyruvate + erythrose-4P => chorismate (module M00022, complete in this genome)
Step 1: Phosphoenolpyruvate + D-Erythrose 4-phosphate => 2-Dehydro-3-deoxy-D-arabino-heptonate 7-phosphate. Phosphoenolpyruvate + D-Erythrose 4-phosphate + H2O <=> 2-Dehydro-3-deoxy-D-arabino-heptonate 7-phosphate + Orthophosphate (R01826, EC 2.5.1.54). Catalysed by 3-deoxy-7-phosphoheptulonate synthase: aroF (CPS0B_0288).
Step 2: 2-Dehydro-3-deoxy-D-arabino-heptonate 7-phosphate => 3-Dehydroquinate. 2-Dehydro-3-deoxy-D-arabino-heptonate 7-phosphate <=> 3-Dehydroquinate + Orthophosphate (R03083, EC 4.2.3.4). Catalysed by 3-dehydroquinate synthase: aroB (CPS0B_0778).
Step 3: 3-Dehydroquinate => 3-Dehydroshikimate. 3-Dehydroquinate <=> 3-Dehydroshikimate + H2O (R03084, EC 4.2.1.10). Catalysed by 3-dehydroquinate dehydratase / shikimate dehydrogenase: aroE (CPS0B_0779).
Step 4: 3-Dehydroshikimate => Shikimate. Shikimate + NADP+ <=> 3-Dehydroshikimate + NADPH + H+ (R02413, EC 1.1.1.25). Catalysed by 3-dehydroquinate dehydratase / shikimate dehydrogenase: aroE.
Step 5: Shikimate => Shikimate 3-phosphate. ATP + Shikimate <=> ADP + Shikimate 3-phosphate (R02412, EC 2.7.1.71). Catalysed by shikimate kinase: CPS0B_0776.
Step 6: Shikimate 3-phosphate => 5-O-(1-Carboxyvinyl)-3-phosphoshikimate. Phosphoenolpyruvate + Shikimate 3-phosphate <=> Orthophosphate + 5-O-(1-Carboxyvinyl)-3-phosphoshikimate (R03460, EC 2.5.1.19). Catalysed by 3-phosphoshikimate 1-carboxyvinyltransferase: aroA (CPS0B_0775).
Step 7: 5-O-(1-Carboxyvinyl)-3-phosphoshikimate => Chorismate. 5-O-(1-Carboxyvinyl)-3-phosphoshikimate <=> Chorismate + Orthophosphate (R01714, EC 4.2.3.5). Catalysed by chorismate synthase: aroC (CPS0B_0777).

Glycolysis, core module involving three-carbon compounds (module M00002, complete in this genome)
Step 1: Glycerone phosphate <=> D-Glyceraldehyde 3-phosphate. D-Glyceraldehyde 3-phosphate <=> Glycerone phosphate (R01015, EC 5.3.1.1). Catalysed by triosephosphate isomerase (TIM): tpiA (CPS0B_0344).
Step 2: D-Glyceraldehyde 3-phosphate <=> 3-Phospho-D-glyceroyl phosphate. D-Glyceraldehyde 3-phosphate + Orthophosphate + NAD+ <=> 3-Phospho-D-glyceroyl phosphate + NADH + H+ (R01061, EC 1.2.1.12). Catalysed by glyceraldehyde 3-phosphate dehydrogenase (phosphorylating): gap (CPS0B_0131).
Step 3: 3-Phospho-D-glyceroyl phosphate <=> 3-Phospho-D-glycerate. ATP + 3-Phospho-D-glycerate <=> ADP + 3-Phospho-D-glyceroyl phosphate (R01512, EC 2.7.2.3). Catalysed by phosphoglycerate kinase: CPS0B_0075.
Step 4: 3-Phospho-D-glycerate <=> 2-Phospho-D-glycerate. 2-Phospho-D-glycerate <=> 3-Phospho-D-glycerate (R01518, EC 5.4.2.11). Catalysed by 2,3-bisphosphoglycerate-dependent phosphoglycerate mutase: CPS0B_0967.
Step 5: 2-Phospho-D-glycerate <=> Phosphoenolpyruvate. 2-Phospho-D-glycerate <=> Phosphoenolpyruvate + H2O (R00658, EC 4.2.1.11). Catalysed by enolase 1/2/3: eno (CPS0B_1029).
Step 6: Phosphoenolpyruvate => Pyruvate. ATP + Pyruvate <=> ADP + Phosphoenolpyruvate (R00200, EC 2.7.1.40). Catalysed by pyruvate kinase: pyk (CPS0B_0727).

Pentose phosphate pathway, non-oxidative phase, fructose-6P => ribose-5P (module M00007, complete in this genome)
Step 1: D-Fructose 6-phosphate + D-Glyceraldehyde 3-phosphate <=> D-Erythrose 4-phosphate + D-Xylulose 5-phosphate (R01067, EC 2.2.1.1). Catalysed by transketolase: tkt (CPS0B_0930).
Step 2: D-Erythrose 4-phosphate + D-Fructose 6-phosphate <=> Sedoheptulose 7-phosphate + D-Glyceraldehyde 3-phosphate. Sedoheptulose 7-phosphate + D-Glyceraldehyde 3-phosphate <=> D-Erythrose 4-phosphate + D-Fructose 6-phosphate (R08575, EC 2.2.1.2). Catalysed by transaldolase: tal (CPS0B_0741).
Step 3: Sedoheptulose 7-phosphate + D-Glyceraldehyde 3-phosphate <=> D-Ribose 5-phosphate + D-Xylulose 5-phosphate (R01641, EC 2.2.1.1). Catalysed by transketolase: tkt.
Step 4: D-Xylulose 5-phosphate <=> D-Ribulose 5-phosphate. D-Ribulose 5-phosphate <=> D-Xylulose 5-phosphate (R01529, EC 5.1.3.1). Catalysed by ribulose-phosphate 3-epimerase: rpe (CPS0B_0599).
Step 5: D-Ribulose 5-phosphate <=> D-Ribose 5-phosphate. D-Ribose 5-phosphate <=> D-Ribulose 5-phosphate (R01056, EC 5.3.1.6). Catalysed by ribose 5-phosphate isomerase A: rpiA (CPS0B_0685).

Lysine biosynthesis, DAP aminotransferase pathway, aspartate => lysine (module M00527, partly present)
Step 1: L-Aspartate => 4-Phospho-L-aspartate. ATP + L-Aspartate <=> ADP + 4-Phospho-L-aspartate (R00480, EC 2.7.2.4). Catalysed by aspartate kinase: CPS0B_0763.
Step 2: 4-Phospho-L-aspartate => L-Aspartate 4-semialdehyde. L-Aspartate 4-semialdehyde + Orthophosphate + NADP+ <=> 4-Phospho-L-aspartate + NADPH + H+ (R02291, EC 1.2.1.11). Catalysed by aspartate-semialdehyde dehydrogenase: asd (CPS0B_0764).
Step 3: L-Aspartate 4-semialdehyde => (2S,4S)-4-Hydroxy-2,3,4,5-tetrahydrodipicolinate. L-Aspartate 4-semialdehyde + Pyruvate <=> (2S,4S)-4-Hydroxy-2,3,4,5-tetrahydrodipicolinate + H2O (R10147, EC 4.3.3.7). Catalysed by 4-hydroxy-tetrahydrodipicolinate synthase: dapA (CPS0B_0762).
Step 4: (2S,4S)-4-Hydroxy-2,3,4,5-tetrahydrodipicolinate => 2,3,4,5-Tetrahydrodipicolinate. 2,3,4,5-Tetrahydrodipicolinate + NAD+ + H2O <=> (2S,4S)-4-Hydroxy-2,3,4,5-tetrahydrodipicolinate + NADH + H+ (R04198, EC 1.17.1.8). Catalysed by 4-hydroxy-tetrahydrodipicolinate reductase: CPS0B_0765. Alternatively: 2,3,4,5-Tetrahydrodipicolinate + NADP+ + H2O <=> (2S,4S)-4-Hydroxy-2,3,4,5-tetrahydrodipicolinate + NADPH + H+ (R04199, EC 1.17.1.8). Catalysed by 4-hydroxy-tetrahydrodipicolinate reductase: CPS0B_0765.
Step 5: 2,3,4,5-Tetrahydrodipicolinate => LL-2,6-Diaminoheptanedioate. LL-2,6-Diaminoheptanedioate + 2-Oxoglutarate <=> 2,3,4,5-Tetrahydrodipicolinate + L-Glutamate + H2O (R07613, EC 2.6.1.83). Catalysed by LL-diaminopimelate aminotransferase: CPS0B_0277.
Step 6: LL-2,6-Diaminoheptanedioate <=> meso-2,6-Diaminoheptanedioate (R02735, EC 5.1.1.7). Catalysed by diaminopimelate epimerase: dapF (CPS0B_0254).
Step 7: meso-2,6-Diaminoheptanedioate => L-Lysine. Reaction R00451.

Further reactions
  D-Fructose 6-phosphate <=> D-Fructose 1,6-bisphosphate. ATP + D-Fructose 6-phosphate <=> ADP + D-Fructose 1,6-bisphosphate (R00756, EC 2.7.1.11). Catalysed by 6-phosphofructokinase 1: CPS0B_0654.
  D-Fructose 1,6-bisphosphate <=> D-Glyceraldehyde 3-phosphate. D-Fructose 1,6-bisphosphate <=> Glycerone phosphate + D-Glyceraldehyde 3-phosphate (R01068, EC 4.1.2.13). Catalysed by fructose-bisphosphate aldolase, class I: CPS0B_0543.
  Phenylpyruvate => L-Phenylalanine. L-Phenylalanine + 2-Oxoglutarate <=> Phenylpyruvate + L-Glutamate (R00694, EC 2.6.1.1). Catalysed by aspartate aminotransferase: CPS0B_0006.
  3-(4-Hydroxyphenyl)pyruvate => L-Tyrosine. L-Tyrosine + 2-Oxoglutarate <=> 3-(4-Hydroxyphenyl)pyruvate + L-Glutamate (R00734, EC 2.6.1.1). Catalysed by aspartate aminotransferase: CPS0B_0006.
  L-Aspartate <=> Oxaloacetate. L-Aspartate + 2-Oxoglutarate <=> Oxaloacetate + L-Glutamate (R00355, EC 2.6.1.1). Catalysed by aspartate aminotransferase: CPS0B_0006.
  Glycine <=> L-Serine. 5,10-Methylenetetrahydrofolate + Glycine + H2O <=> Tetrahydrofolate + L-Serine (R00945, EC 2.1.2.1). Catalysed by glycine hydroxymethyltransferase: CPS0B_0252.

Modules complete in this genome
  Shikimate pathway, phosphoenolpyruvate + erythrose-4P => chorismate (M00022)
  Glycolysis, core module involving three-carbon compounds (M00002)
  Pentose phosphate pathway, non-oxidative phase, fructose-6P => ribose-5P (M00007)
